Terpenoid backbone biosynthesis in Aggregatibacter aphrophilus ATCC 33389
Subsystem of AGORA2 Aggregatibacter aphrophilus ATCC 33389, a genome-scale metabolic model of Aggregatibacter aphrophilus ATCC 33389, version 2.01. It holds 18 reactions and 16 genes.

reaction | equation | compartment | EC | gene rule | PMID
1-deoxy-D-xylulose 5-phosphate synthase | Glyceraldehyde 3-phosphate + proton + Pyruvate → Carbon dioxide + 1-deoxy-D-xylulose 5-phosphate | cytosol | 4.1.3.37 | ATCC33389_RS01595 or dxs | -
1-deoxy-D-xylulose reductoisomerase, reversible | 1-deoxy-D-xylulose 5-phosphate + proton + Nicotinamide adenine dinucleotide phosphate - reduced ⇌ 2-C-methyl-D-erythritol 4-phosphate + Nicotinamide adenine dinucleotide phosphate | cytosol | 1.1.1.267 | - | -
2-C-methyl-D-erythritol 4-phosphate cytidylyltransferase | 2-C-methyl-D-erythritol 4-phosphate + CTP + proton → 4-(cytidine 5-diphospho)-2-C-methyl-D-erythritol + Diphosphate | cytosol | 2.7.7.60 | ATCC33389_RS09380 or ispD | -
4-(cytidine 5-diphospho)-2-C-methyl-D-erythritol kinase | 4-(cytidine 5-diphospho)-2-C-methyl-D-erythritol + ATP → 2-phospho-4-(cytidine 5-diphospho)-2-C-methyl-D-erythritol + ADP + proton | cytosol | 2.7.1.148 | ATCC33389_RS03435 | -
2-C-methyl-D-erythritol 2,4-cyclodiphosphate synthase | 2-phospho-4-(cytidine 5-diphospho)-2-C-methyl-D-erythritol → 2-C-methyl-D-erythritol 2,4-cyclodiphosphate + CMP | cytosol | 4.6.1.12 | ispF or ATCC33389_RS09385 | -
2C-methyl-D-erythritol 2,4 cyclodiphosphate dehydratase | 2-C-methyl-D-erythritol 2,4-cyclodiphosphate + Nicotinamide adenine dinucleotide - reduced → 1-hydroxy-2-methyl-2-(E)-butenyl 4-diphosphate + Water + Nicotinamide adenine dinucleotide | cytosol | 1.17.7.1 | ATCC33389_RS03135 | -
1-hydroxy-2-methyl-2-(E)-butenyl 4-diphosphate reductase (dmpp) | 1-hydroxy-2-methyl-2-(E)-butenyl 4-diphosphate + proton + Nicotinamide adenine dinucleotide - reduced → Dimethylallyl diphosphate + Water + Nicotinamide adenine dinucleotide | cytosol | 1.17.1.2 | ATCC33389_RS10325 or ispH | -
Dimethylallyl-diphosphate:aspulvinone-E dimethylallyltransferase | Aspulvinone E + 2 Dimethylallyl diphosphate ⇌ Aspulvinone H + 2 Diphosphate | cytosol | - | ATCC33389_RS08920 | -
4-hydroxy-3-methylbut-2-enyl diphosphate reductase (NADP), reversible | 1-hydroxy-2-methyl-2-(E)-butenyl 4-diphosphate + proton + Nicotinamide adenine dinucleotide phosphate - reduced ⇌ Dimethylallyl diphosphate + Water + Nicotinamide adenine dinucleotide phosphate | cytosol | 1.17.1.2 | ATCC33389_RS10325 or ispH | -
dimethylallyl-diphosphate:leachianone-G 2-dimethylallyltransferase | Dimethylallyl diphosphate + Leachianone G ⇌ Diphosphate + Sophoraflavanone G | cytosol | - | miaA or ATCC33389_RS01030 | -
dimethylallyl-diphosphate:naringenin 8-dimethylallyltransferase | Dimethylallyl diphosphate + Naringenin ⇌ Flavaprenin + Diphosphate | cytosol | - | ATCC33389_RS07000 or EL144_RS04145 | -
1-hydroxy-2-methyl-2-(E)-butenyl 4-diphosphate reductase (ipdp) | 1-hydroxy-2-methyl-2-(E)-butenyl 4-diphosphate + proton + Nicotinamide adenine dinucleotide - reduced → Water + Isopentenyl diphosphate + Nicotinamide adenine dinucleotide | cytosol | 1.17.1.2 | ATCC33389_RS10325 or ispH | -
geranylgeranyltranstransferase | 2-trans,6-trans,10-trans-geranylgeranyl diphosphate(3-) + Isopentenyl diphosphate → all-trans-Pentaprenyl diphosphate + Diphosphate | cytosol | 2.5.1.81 | ATCC33389_RS04660 | -
trans-pentaprenyltranstransferase | Isopentenyl diphosphate + all-trans-Pentaprenyl diphosphate → all-trans-Hexaprenyl diphosphate + Diphosphate | cytosol | 2.5.1.90 | ATCC33389_RS04660 | -
trans-hexaprenyltranstransferase | all-trans-Hexaprenyl diphosphate + Isopentenyl diphosphate → all-trans-Heptaprenyl diphosphate + Diphosphate | cytosol | 2.5.1.30 | ATCC33389_RS04660 | -
all-trans-Heptaprenyltransferase | all-trans-Heptaprenyl diphosphate + Isopentenyl diphosphate → all-trans-Octaprenyl diphosphate + Diphosphate | cytosol | 2.5.1.90 | ATCC33389_RS04660 | -
isopentenyl-diphosphateNAD(P)+ oxidoreductase | 1-hydroxy-2-methyl-2-(E)-butenyl 4-diphosphate + proton + Nicotinamide adenine dinucleotide phosphate - reduced → Water + Isopentenyl diphosphate + Nicotinamide adenine dinucleotide phosphate | cytosol | 1.17.1.2 | ATCC33389_RS10325 or ispH | -
solanesyl-diphosphate:4-hydroxybenzoate nonaprenyltransferase | 4-hydroxybenzoate + all-trans-Nonaprenyl diphosphate; solanesyl diphosphate ⇌ Nonaprenyl-4-hydroxybenzoate + Diphosphate | cytosol | - | ATCC33389_RS08920 | -